JB_bin_30_pep (JianfengLiu1/Biohydrogen_GEMs_iMeta): Fatty acid synthesis
Organism: an organism or community that the file does not name
4 reactions and 5 genes.
The model file names no subsystems; reactions are grouped by the subsystem or pathway that their identifiers have in BiGG, VMH, KEGG or MetaCyc, so a group may be only a fragment of its pathway.

- Dodecanoyl-ACP (n-C12:0ACP) + 2 H+ + Malonyl-[acyl-carrier protein] + Nicotinamide adenine dinucleotide phosphate - reduced -> Acyl carrier protein + CO2 + H2O + Nicotinamide adenine dinucleotide phosphate + Cis-tetradec-7-enoyl-[acyl-carrier protein] (n-C14:1) in the cytosol. Fatty acid biosynthesis (n-C14:1), encoded by (JB_bin_30_GM000121 and JB_bin_30_GM000987) or (JB_bin_30_GM000121 and JB_bin_30_GM000576 and JB_bin_30_GM000987). MetaNetX MNXR99417.
- Acetyl-CoA + 23 H+ + 8 Malonyl CoA + 16 Nicotinamide adenine dinucleotide phosphate - reduced -> 8 CO2 + 9 Coenzyme A + 7 H2O + 16 Nicotinamide adenine dinucleotide phosphate + Octadecanoate (n-C18:0) in the cytosol. B-ketoacyl synthetase (octadecanoate) (EC 2.3.1.41), encoded by (JB_bin_30_GM000121 and JB_bin_30_GM001592) or (JB_bin_30_GM000121 and JB_bin_30_GM000160 and JB_bin_30_GM001592). MetaNetX MNXR100911.
- Acetyl-CoA + 22 H+ + 8 Malonyl CoA + 15 Nicotinamide adenine dinucleotide phosphate - reduced -> 8 CO2 + 9 Coenzyme A + 7 H2O + 15 Nicotinamide adenine dinucleotide phosphate + Octadecenoate (n-C18:1) in the cytosol. B-ketoacyl synthetase (n-C18:1), encoded by (JB_bin_30_GM000121 and JB_bin_30_GM001592) or (JB_bin_30_GM000121 and JB_bin_30_GM000160 and JB_bin_30_GM001592). MetaNetX MNXR100915.
- Acetyl-CoA + 19 H+ + 7 Malonyl CoA + 13 Nicotinamide adenine dinucleotide phosphate - reduced -> 7 CO2 + 8 Coenzyme A + 6 H2O + Hexadecenoate (n-C16:1) + 13 Nicotinamide adenine dinucleotide phosphate in the cytosol. B-ketoacyl synthetase (n-C16:1), encoded by (JB_bin_30_GM000121 and JB_bin_30_GM001592) or (JB_bin_30_GM000121 and JB_bin_30_GM000160 and JB_bin_30_GM001592). MetaNetX MNXR100923.

Genes: JB_bin_30_GM000121, JB_bin_30_GM000987, JB_bin_30_GM000576, JB_bin_30_GM001592, JB_bin_30_GM000160